A KEGG organism pathway
Organism: Marinomonas pontica (Prokaryotes > Bacteria > other Gammaproteobacteria > Marinomonas)
Genes are placed on KEGG's reference pathway by orthology. The organism may not use every step.
Only part of this genome's gene assignments is listed here.

[Reaction sequence 1 (genes listed for only part of it)]
1) Sulfate => Adenylyl sulfate. ATP + Sulfate <=> Diphosphate + Adenylyl sulfate (R00529, EC 2.7.7.4). Catalysed by sulfate adenylyltransferase subunit 1: cysNC (MACH16_15430); sulfate adenylyltransferase subunit 2: cysD (MACH16_15420).
2) Adenylyl sulfate => 3'-Phosphoadenylyl sulfate. Reaction R00509.
3) 3'-Phosphoadenylyl sulfate => Sulfite. Thioredoxin + 3'-Phosphoadenylyl sulfate <=> Thioredoxin disulfide + Sulfite + Adenosine 3',5'-bisphosphate (R02021, EC 1.8.4.8). Catalysed by phosphoadenosine phosphosulfate reductase: cysH (MACH16_21250).
4) Sulfite => Hydrogen sulfide. Hydrogen sulfide + 3 NADP+ + 3 H2O <=> Sulfite + 3 NADPH + 3 H+ (R00858, EC 1.8.1.2). Catalysed by sulfite reductase (NADPH) flavoprotein alpha-component: MACH16_00790; sulfite reductase (NADPH) hemoprotein beta-component: cysI (MACH16_17120).

[Further reactions]
- Hydrogen sulfide => L-Cysteine. O-Acetyl-L-serine + Hydrogen sulfide <=> L-Cysteine + Acetate (R00897, EC 2.5.1.47). Catalysed by cysteine synthase: cysK (MACH16_17660).

Name of this pathway: Sulfur cycle - Marinomonas pontica
KEGG pathway mpon01320
Class: Pathway map

[Modules complete in this genome]
- Cysteine biosynthesis, serine => cysteine (M00021)
